One subsystem of Path2Models BMID000000142420, a genome-scale metabolic model of Synechococcus sp. PCC 7502: 2 reactions and 2 genes.
The model assigns no subsystems; reactions are grouped by the KEGG pathway of their KEGG reaction, so a group may be only a fragment of its pathway. Arrows are two-way because the pipeline did not curate directions.

1. D-alanine:D-alanine ligase (ADP-forming), EC 6.3.2.4
   H(+) + D-alanyl-D-alanine + ADP + phosphate <=> 2 D-alanine zwitterion + ATP  (intracellular)
   Genes: Syn7502_02642
   KEGG R01150

2. alanine racemase, EC 5.1.1.1
   D-alanine zwitterion <=> L-alanine zwitterion  (intracellular)
   Genes: Syn7502_00791
   KEGG R00401

Genes: Syn7502_02642, Syn7502_00791

Subsystem: D-Alanine metabolism